One subsystem of AGORA2 Escherichia coli O104 H4 str 11 4522, a genome-scale metabolic model of Escherichia coli O104 H4 str 11 4522, version 2.01: 23 reactions and 22 genes.

1. Carbamoyl-Phosphate Synthase (Glutamine-Hydrolysing), EC 6.3.5.5
   2 ATP + L-glutamine + Water + Bicarbonate → 2 ADP + Carbamoyl phosphate + L-glutamate + 2 proton + hydrogenphosphate  (cytosol)
   Genes: 1068615.3.3343_4.peg or 1068615.3.3344_1.peg

2. aspartate carbamoyltransferase, EC 2.1.3.2
   L-aspartate + Carbamoyl phosphate → N-Carbamoyl-L-aspartate + proton + hydrogenphosphate  (cytosol)
   Genes: 1068615.3.3126_5.peg

3. Dihydroorotase, EC 3.5.2.3
   (S)-dihydroorotate + Water ⇌ N-Carbamoyl-L-aspartate + proton  (cytosol)
   Genes: 1068615.3.4612_6.peg

4. CTP Synthase (Glutamine), EC 6.3.4.2
   ATP + L-glutamine + Water + UTP → ADP + CTP + L-glutamate + 2 proton + hydrogenphosphate  (cytosol)
   Genes: 1068615.3.1423_19.peg

5. dihydoorotic acid dehydrogenase (quinone8), EC 1.3.5.2
   (S)-dihydroorotate + Ubiquinone-8 → Orotate + Ubiquinol-8  (cytosol)
   Genes: 1068615.3.4324_12.peg

6. Orotidine-5-phosphate pyrophosphate phosphoribosyltransferase, EC 2.4.2.10
   Orotate + 5-Phospho-alpha-D-ribose 1-diphosphate → Orotidine 5-phosphate + Diphosphate  (cytosol)
   Genes: 1068615.3.2428_13.peg

7. Orotidine-5-Phosphate Decarboxylase, EC 4.1.1.23
   proton + Orotidine 5-phosphate → Carbon dioxide + UMP  (cytosol)
   Genes: 1068615.3.4881_14.peg

8. dihydroorotic acid (menaquinone-8), EC 1.3.5.2
   (S)-dihydroorotate + Menaquinone 8 → Menaquinol 8 + Orotate  (cytosol)
   Genes: 1068615.3.4324_12.peg

9. Uridine Kinase (ATP:Uridine), EC 2.7.1.213, 2.7.1.48
   ATP + Uridine → ADP + proton + UMP  (cytosol)
   Genes: EUIG_RS21665 or WP_001295424.1 or (WP_000808376.1 or EUIG_RS18115)

10. cytidine kinase (dCTP:Cytidine), EC 2.7.1.48
   Cytidine + dCTP → CMP + dCDP + proton  (cytosol)
   Genes: EUIG_RS21665 or (WP_000808376.1 or EUIG_RS18115)

11. cytidine kinase (dUTP:Cytidine), EC 2.7.1.48
   Cytidine + dUTP → CMP + dUDP + proton  (cytosol)
   Genes: EUIG_RS21665 or (WP_000808376.1 or EUIG_RS18115)

12. cytidine kinase (dATP:Cytidine), EC 2.7.1.48
   Cytidine + dATP → CMP + dADP + proton  (cytosol)
   Genes: EUIG_RS21665 or (WP_000808376.1 or EUIG_RS18115)

13. cytidine kinase (dGTP:Cytidine), EC 2.7.1.48
   Cytidine + dGTP → CMP + dGDP + proton  (cytosol)
   Genes: EUIG_RS21665 or (EUIG_RS18115 or WP_000808376.1)

14. cytidine kinase (dTTP:Cytidine), EC 2.7.1.48
   Cytidine + dTTP → CMP + dTDP + proton  (cytosol)
   Genes: EUIG_RS21665 or (EUIG_RS18115 or WP_000808376.1)

15. uridine kinase (GTP:Uridine), EC 2.7.1.48
   GTP + Uridine → GDP + proton + UMP  (cytosol)
   Genes: EUIG_RS21665 or WP_001295424.1 or (WP_000808376.1 or EUIG_RS18115)

16. uridine kinase (ITP:Uridine), EC 2.7.1.48
   ITP(3-) + Uridine → proton + IDP(3-) + UMP  (cytosol)
   Genes: EUIG_RS21665 or WP_001295424.1 or (WP_000808376.1 or EUIG_RS18115)

17. uridine kinase (UTP:Uridine), EC 2.7.1.48
   Uridine + UTP → proton + UDP + UMP  (cytosol)
   Genes: EUIG_RS21665 or (WP_000808376.1 or EUIG_RS18115)

18. uridine kinase (dCTP:Uridine), EC 2.7.1.48
   dCTP + Uridine → dCDP + proton + UMP  (cytosol)
   Genes: EUIG_RS21665 or (WP_000808376.1 or EUIG_RS18115)

19. uridine kinase (dUTP:Uridine), EC 2.7.1.48
   dUTP + Uridine → dUDP + proton + UMP  (cytosol)
   Genes: EUIG_RS21665 or (WP_000808376.1 or EUIG_RS18115)

20. uridine kinase (dATP:Uridine), EC 2.7.1.48
   dATP + Uridine → dADP + proton + UMP  (cytosol)
   Genes: EUIG_RS21665 or (EUIG_RS18115 or WP_000808376.1)

21. uridine kinase (dGTP:Uridine), EC 2.7.1.48
   dGTP + Uridine → dGDP + proton + UMP  (cytosol)
   Genes: EUIG_RS21665 or (WP_000808376.1 or EUIG_RS18115)

22. uridine kinase (dTTP:Uridine), EC 2.7.1.48
   dTTP + Uridine → dTDP + proton + UMP  (cytosol)
   Genes: EUIG_RS21665 or (WP_000808376.1 or EUIG_RS18115)

23. yUMP synthetase, EC 4.2.1.70
   alpha-D-Ribose 5-phosphate + uracil ⇌ Water + Pseudouridine 5-phosphate  (cytosol)
   Genes: (EUIG_RS15920 and EUIG_RS20505) or (EUIG_RS09095 and (WP_000846343.1 or EUIG_RS03165) and EUIG_RS21105 and EUIG_RS02110 and EUIG_RS02920 and (EUIG_RS19050 or WP_000079112.1))

Genes: 1068615.3.3126_5.peg, 1068615.3.3343_4.peg, 1068615.3.3344_1.peg, 1068615.3.1423_19.peg, 1068615.3.4324_12.peg, 1068615.3.4612_6.peg, 1068615.3.4881_14.peg, 1068615.3.2428_13.peg, EUIG_RS21665, WP_001295424.1, WP_000808376.1, EUIG_RS18115, EUIG_RS15920, EUIG_RS20505, EUIG_RS09095, WP_000846343.1, EUIG_RS03165, EUIG_RS21105, EUIG_RS02110, EUIG_RS02920, EUIG_RS19050, WP_000079112.1

Subsystem: Pyrimidine synthesis